Cardiolipin Biosynthesis CL(8:0/18:2(9Z,11Z)/19:0/i-20:0) (SMP0701803)

Organism: Rattus norvegicus
Category: Metabolite Pathway / Metabolic
Propagated by homology from SMP0241846

Summary:
Cardiolipin (CL) is an important component of the inner mitochondrial membrane where it constitutes about 20% of the total lipid composition. It is essential for the optimal function of numerous enzymes that are involved in mitochondrial energy metabolism (Wikipedia). Cardiolipin biosynthesis occurs mainly in the mitochondria, but there also exists an alternative synthesis route for CDP-diacylglycerol that takes place in the endoplasmic reticulum. This second route may supplement this pathway. All membrane-localized enzymes are coloured dark green in the image. First, dihydroxyacetone phosphate (or glycerone phosphate) from glycolysis is used by the cytosolic enzyme glycerol-3-phosphate dehydrogenase [NAD(+)] to synthesize sn-glycerol 3-phosphate. Second, the mitochondrial outer membrane enzyme glycerol-3-phosphate acyltransferase esterifies an acyl-group to the sn-1 position of sn-glycerol 3-phosphate to form 1-acyl-sn-glycerol 3-phosphate (lysophosphatidic acid or LPA). Third, the enzyme 1-acyl-sn-glycerol-3-phosphate acyltransferase converts LPA into phosphatidic acid (PA or 1,2-diacyl-sn-glycerol 3-phosphate) by esterifying an acyl-group to the sn-2 position of the glycerol backbone. PA is then transferred to the inner mitochondrial membrane to continue cardiolipin synthesis. Fourth, magnesium-dependent phosphatidate cytidylyltransferase catalyzes the conversion of PA into CDP-diacylglycerol. Fifth, CDP-diacylglycerol--glycerol-3-phosphate 3-phosphatidyltransferase synthesizes phosphatidylglycerophosphate (PGP). Sixth, phosphatidylglycerophosphatase and protein-tyrosine phosphatase dephosphorylates PGP to form phosphatidylglycerol (PG). Last, cardiolipin synthase catalyzes the synthesis of cardiolipin by transferring a phosphatidyl group from a second CDP-diacylglycerol to PG. It requires a divalent metal cation cofactor.

References:
PMID 15057822, PMID 22673903, PMID 15489334, PMID 15632090